nitratereductionII(assimilatory), glutaminebiosynthesis, ammoniaassimilationcycleII, nitratereductionVI(assimilatory) in an organism or community that the file does not name
Subsystem of PlantCoreMetabolism v1.3.0 (NAMlab/PlantEd), a genome-scale metabolic model of an organism or community that the file does not name. It holds 6 reactions.

- GLT + AMMONIUM + ATP → Pi + 0.9 H+ + GLN + ADP in the mitochondrion. GLUTAMINESYN-RXN:Glutamate--ammonia ligase (EC 6.3.1.2), no gene assigned.
- AMMONIUM + GLT + ATP → 0.9 H+ + Pi + GLN + ADP in the plastid. GLUTAMINESYN-RXN:Glutamate--ammonia ligase (EC 6.3.1.2), no gene assigned.
- GLT + AMMONIUM + ATP → GLN + Pi + 0.9 H+ + ADP in the mitochondrion. GLUTAMINESYN-RXN:Glutamate--ammonia ligase (EC 6.3.1.2), no gene assigned.
- AMMONIUM + GLT + ATP → 0.9 H+ + Pi + GLN + ADP in the plastid. GLUTAMINESYN-RXN:Glutamate--ammonia ligase (EC 6.3.1.2), no gene assigned.
- GLT + AMMONIUM + ATP → GLN + Pi + 0.9 H+ + ADP in the mitochondrion. GLUTAMINESYN-RXN:Glutamate--ammonia ligase (EC 6.3.1.2), no gene assigned.
- AMMONIUM + GLT + ATP → 0.9 H+ + Pi + GLN + ADP in the plastid. GLUTAMINESYN-RXN:Glutamate--ammonia ligase (EC 6.3.1.2), no gene assigned.